AGORA2 Escherichia coli P0298942 11: Reactions with no subsystem
Organism: Escherichia coli P0298942 11
38 reactions and 12 genes.

- ADP [cytosol] + 4 H+ [periplasm] + phosphate [cytosol] -> ATP [cytosol] + H2O [cytosol] + 3 H+ [cytosol]. ATP synthase (four protons for one ATP), periplasmatic, no gene assigned.
- 2 H+ [cytosol] + 0.5 O2 [cytosol] + Ubiquinol-8 [cytosol] -> H2O [cytosol] + 2 H+ [periplasm] + Ubiquinone-8 [cytosol]. cytochrome oxidase bd (ubiquinol-8: 2 protons), periplasmatic, no gene assigned.
- Formate [cytosol] + 3 H+ [cytosol] + Ubiquinone-8 [cytosol] -> CO2 [cytosol] + 2 H+ [periplasm] + Ubiquinol-8 [cytosol]. formate dehydrogenase (quinone-8: 2 protons), periplasmatic, no gene assigned.
- Reduced FMN + Isethionic acid + O2 -> FMN + glycolaldehyde + H2O + H+ + Sulfite in the cytosol. FMNH2-dependent monooxygenase (EC 1.14.14.5), encoded by ECP029894211_RS17395.
- Reduced FMN + methanesulfonate + O2 -> formaldehyde + FMN + H2O + H+ + Sulfite in the cytosol. FMNH2-dependent monooxygenase (methanesulfonate) (EC 1.14.14.34, 1.14.14.5, 1.14.14.), encoded by ECP029894211_RS17395.
- ethanesulfonate + Reduced FMN + O2 -> Acetaldehyde + FMN + H2O + H+ + Sulfite in the cytosol. FMNH2-dependent monooxygenase (ethanesulfonate), encoded by ECP029894211_RS17395.
- butanesulfonate + Reduced FMN + O2 -> Butanal + FMN + H2O + H+ + Sulfite in the cytosol. FMNH2-dependent monooxygenase (butanesulfonate) (EC 1.14.14.5), encoded by ECP029894211_RS17395.
- Reduced FMN + hexanesulfonate + O2 -> FMN + H2O + H+ + hexanal + Sulfite in the cytosol. FMN-dependent monooxygenase (hexanesulfonate), encoded by ECP029894211_RS17395.
- Reduced FMN + O2 + sulfoacetate -> FMN + glyoxylate + H2O + H+ + Sulfite in the cytosol. FMNH2-dependent monooxygenase (sulfoacetate), encoded by ECP029894211_RS17395.
- Reduced ferredoxin + NADP+ -> Oxidized ferredoxin + H+ + NADPH in the cytosol. frdo (EC 1.18.1.2), encoded by ECP029894211_RS02640.
- Reduced ferredoxin -> Oxidized ferredoxin + Hydrogen in the cytosol. hydrogen:ferredoxin oxidoreductase (EC 1.12.7.2), no gene assigned.
- Hydrogen [cytosol] + 2 H+ [cytosol] + Ubiquinone-8 [cytosol] -> 2 H+ [periplasm] + Ubiquinol-8 [cytosol]. hydrogenase (ubiquinone-8: 2 protons), periplasmatic, no gene assigned.
- Hydrogen [cytosol] + 2 H+ [cytosol] + Menaquinone 8 [cytosol] -> 2 H+ [periplasm] + Menaquinol 8 [cytosol]. Hydrogenase (menaquinone8: 2 protons), periplasmatic, no gene assigned.
- 4 H+ [cytosol] + Menaquinol 8 [cytosol] + 0.5 O2 [cytosol] -> H2O [cytosol] + 4 H+ [periplasm] + Menaquinone 8 [cytosol]. Cytochrome oxidase, proton pump (Menaquinol), periplasmatic, no gene assigned.
- H+ + Menaquinone 8 + NADH -> Menaquinol 8 + NAD+ in the cytosol. NADH dehydrogenase (menaquinone-8 & 0 protons) (EC 1.6.5.3), encoded by ECP029894211_RS16415.
- 2 H+ [cytosol] + Menaquinol 8 [cytosol] + 0.5 O2 [cytosol] -> H2O [cytosol] + 2 H+ [periplasm] + Menaquinone 8 [cytosol]. cytochrome oxidase bd (menaquinol-8: 2 protons), periplasmatic, no gene assigned.
- 0.0079397 10-Formyltetrahydrofolate + 0.0079397 2-Demethylmenaquinone 8 + 0.0079397 5-Methyltetrahydrofolate + 0.0079397 acyl carrier protein + 0.0018061 Peptidoglycan polymer (n subunits) + 0.0079397 Adenosylcobalamin + 0.26756 L-alanine + 0.0079397 S-Adenosyl-L-methionine + 0.1934 L-arginine + 0.14833 L-asparagine + 0.14833 L-aspartate + 41.2914 ATP + 0.0079397 calcium(2+) + 0.0079397 Chloride + 0.0085871 cardiolipin (tetraoctadecanoyl, n-C18:0) + 0.0085871 cardiolipin (14-methyl-hexadecanoyl, anteiso-C17) + 0.0085871 cardiolipin (15-methyl-hexadecanoyl, iso-C17) + 0.0079397 CoA + 0.0079397 Co2+ + 0.025039 core oligosaccharide lipid A + 0.026124 CTP + 0.0079397 Cu2+ + 0.056954 L-cysteine + 0.013302 dATP + 0.013571 dCTP + 0.013571 dGTP + DNA replication + 0.02504 dTDP-L-rhamnose + 0.013302 dTTP + 0.0079397 FAD + 0.0079397 Fe2+ + 0.0079397 Fe3+ + 0.261 L-glutamine + 0.261 L-glutamate + 0.40933 Glycine + 0.0079397 Reduced glutathione + 0.042403 GTP + 41.257 H+ + 0.081948 L-histidine + 0.27043 L-isoleucine + 0.0079397 potassium + 0.02504 KDO(2)-lipid IV(A) with laurate + 0.34746 L-leucine + 0.3237 L-lysine + 0.1135 L-methionine + 0.0079397 magnesium + 0.0079397 Mn2+ + 0.0079397 Menaquinone 8 + 0.0079397 NAD+ + 0.0079397 NADP+ + 0.0085871 phosphatidylethanolamine (dioctadecanoyl, n-C18:0) + 0.0085871 Phosphatidylethanolamine (14-methyl-hexadecanoyl, anteiso-C17) + 0.0085871 Phosphatidylethanolamine (15-methyl-hexadecanoyl, iso-C17) + 0.0085871 Phosphatidylglycerol (dioctadecanoyl, n-C18:0) + 0.0085871 Phosphatidylglycerol (14-methyl-hexadecanoyl, anteiso-C17) + 0.0085871 Phosphatidylglycerol (15-methyl-hexadecanoyl, iso-C17) + 0.17619 L-phenylalanine + 0.0079397 Protoheme + 0.16103 L-proline + Protein biosynthesis + 0.0079397 Putrescine + 0.0079397 Pyridoxal 5-phosphate + 0.0079397 Ubiquinone-8 + 0.0079397 Riboflavin + RNA transcription + 0.21675 L-serine + 0.0079397 Siroheme + 0.0079397 sulfate + 0.0079397 Spermidine + 0.0079397 5,6,7,8-Tetrahydrofolate + 0.0079397 Thiamine diphosphate + 0.18684 L-threonine + 0.054496 L-tryptophan + 0.11104 L-tyrosine + 0.0018061 Undecaprenyl diphosphate + 0.028225 UTP + 0.30772 L-valine + 0.0079397 Zinc -> 0.0072242 Peptidoglycan polymer (n-1 subunits) + 41.257 ADP + 0.0079397 apoprotein + Produced biomass + 0.0079397 Cobinamide + 0.0079397 5,6-Dimethylbenzimidazole + 45.354 H2O + 41.2491 phosphate + 0.18489 Diphosphate in the cytosol. bio1, no gene assigned.
- Dimethyl sulfoxide + Menaquinol 8 -> Dimethyl sulfide + H2O + Menaquinone 8 in the cytosol. Dimethyl sulfoxide reductase (Menaquinol 8) (EC 1.8.5.3), encoded by ECP029894211_RS17600 and ECP029894211_RS17605 and ECP029894211_RS17595.
- Dimethyl sulfoxide [periplasm] + Menaquinol 8 [cytosol] -> Dimethyl sulfide [periplasm] + H2O [periplasm] + Menaquinone 8 [cytosol]. Dimethyl sulfoxide reductase (Menaquinol), periplasmatic, no gene assigned.
- 2 H+ [periplasm] + 3 Menaquinol 8 [cytosol] + Nitrite [periplasm] -> 2 H2O [periplasm] + 3 Menaquinone 8 [cytosol] + Ammonium [periplasm]. Ammonia-forming cytochrome c nitrite reductase, periplasmic (Menaquinol), periplasmatic, no gene assigned.
- 2 H+ [cytosol] + Menaquinol 8 [cytosol] + Nitrate [cytosol] -> H2O [cytosol] + 2 H+ [periplasm] + Menaquinone 8 [cytosol] + Nitrite [cytosol]. Nitrate reductase (Menaquinol-8), periplasmatic, no gene assigned.
- 5 H+ + 3 NADH + Nitrite -> 2 H2O + 3 NAD+ + Ammonium in the cytosol. nitrite Reductase (NADH) (EC 1.7.1.15), encoded by 1116148.3.4039_50.peg.
- 5 H+ + 3 NADPH + Nitrite -> 2 H2O + 3 NADP+ + Ammonium in the cytosol. Nitrite reductase (NADP) (EC 1.7.1.4), encoded by 1116148.3.4039_50.peg.
- 6 Ferricytochrome c + 2 H2O + Ammonium <-> 6 Ferrocytochrome C + 8 H+ + Nitrite in the cytosol. Cytochrome c nitrite reductase (EC 1.7.2.2), encoded by ECP029894211_RS01940.
- Menaquinol 8 [cytosol] + Nitrate [periplasm] -> H2O [periplasm] + Menaquinone 8 [cytosol] + Nitrite [periplasm]. Respiratory nitrate reductase, periplasmic (Menaquinol), periplasmatic, no gene assigned.
- 2 H+ [periplasm] + Nitrite [periplasm] + 3 Ubiquinol-8 [cytosol] -> 2 H2O [periplasm] + Ammonium [periplasm] + 3 Ubiquinone-8 [cytosol]. Ammonia-forming cytochrome c nitrite reductase, periplasmic (Ubiquinol), periplasmatic, no gene assigned.
- H+ + Menaquinol 8 + Trimethylamine N-oxide -> H2O + Menaquinone 8 + trimethylamine in the cytosol. Trimethylamine N-oxide reductase (menaquinol 8) (EC 1.6.6.9), encoded by ECP029894211_RS17595 and ECP029894211_RS17605 and ECP029894211_RS17600.
- H+ [periplasm] + Menaquinol 8 [cytosol] + Trimethylamine N-oxide [periplasm] -> H2O [periplasm] + Menaquinone 8 [cytosol] + trimethylamine [periplasm]. Trimethylamine N-oxide reductase menaquinol 8 (extracellular) irreversible, periplasmatic, no gene assigned.
- 2-Demethylmenaquinol 8 [cytosol] + H+ [periplasm] + Trimethylamine N-oxide [periplasm] <-> 2-Demethylmenaquinone 8 [cytosol] + H2O [periplasm] + trimethylamine [periplasm]. Trimethylamine N-oxide reductase demethylmenaquinol 8 (extracellular), periplasmatic, no gene assigned.
- 2-Demethylmenaquinone 8 + Hydrogen -> 2-Demethylmenaquinol 8 in the cytosol. Hydrogenase (Demethylmenaquinone-8: 2 protons) (EC 1.12.99.6), encoded by (ECP029894211_RS17215 or ECP029894211_RS06830) and (ECP029894211_RS17210 or ECP029894211_RS06845).
- 2-Demethylmenaquinol 8 + Dimethyl sulfoxide -> 2-Demethylmenaquinone 8 + Dimethyl sulfide + H2O in the cytosol. Dimethyl sulfoxide reductase (Demethylmenaquinol 8) (EC 1.8.5.3), encoded by ECP029894211_RS17595 and ECP029894211_RS17605 and ECP029894211_RS17600.
- 2-Demethylmenaquinone 8 + H+ + NADH -> 2-Demethylmenaquinol 8 + NAD+ in the cytosol. NADH dehydrogenase (demethylmenaquinone-8 & 0 protons) (EC 1.6.5.3), encoded by ECP029894211_RS16415.
- 2-Demethylmenaquinol 8 [cytosol] + Dimethyl sulfoxide [periplasm] -> 2-Demethylmenaquinone 8 [cytosol] + Dimethyl sulfide [periplasm] + H2O [periplasm]. Dimethyl sulfoxide reductase (2-demethylmenaquinone), periplasmatic, no gene assigned.
- 2-Demethylmenaquinol 8 + H+ + Trimethylamine N-oxide -> 2-Demethylmenaquinone 8 + H2O + trimethylamine in the cytosol. Trimethylamine N-oxide reductase (demethylmenaquinol 8) (EC 1.6.6.9), encoded by ECP029894211_RS17600 and ECP029894211_RS17605 and ECP029894211_RS17595.
- H+ + NADH + Ubiquinone-8 -> NAD+ + Ubiquinol-8 in the cytosol. NADH dehydrogenase (ubiquinone-8 ) (EC 1.6.5.3), encoded by ECP029894211_RS16415.
- 4.5 H+ [cytosol] + NADH [cytosol] + Ubiquinone-8 [cytosol] -> 3.5 H+ [periplasm] + NAD+ [cytosol] + Ubiquinol-8 [cytosol]. NADH dehydrogenase (ubiquinone-8 & 3.5 protons), periplasmatic, no gene assigned.
- 2 H+ [cytosol] + Nitrate [cytosol] + Ubiquinol-8 [cytosol] -> H2O [cytosol] + 2 H+ [periplasm] + Nitrite [cytosol] + Ubiquinone-8 [cytosol]. Nitrate reductase (Ubiquinol-8), periplasmatic, no gene assigned.
- Nitrate [periplasm] + Ubiquinol-8 [cytosol] -> H2O [periplasm] + Nitrite [periplasm] + Ubiquinone-8 [cytosol]. Respiratory nitrate reductase, periplasmic (Ubiquinol), periplasmatic, no gene assigned.